OptFlux repository model iIT341: dATP Biosynthesis
Organism: Helicobacter pylori 26695
2 reactions and 3 genes.

- ADP + Reduced thioredoxin => dADP + H2O + Oxidized thioredoxin in the cytosol. ribonucleoside-diphosphate reductase (ADP) (EC 1.17.4.1), encoded by (HP0680) and (HP0364).
- ATP + dADP <=> ADP + dATP in the cytosol. nucleoside-diphosphate kinase (ATP:dADP) (EC 2.7.4.6), encoded by HP0198.